Model Exported from COBRA Toolbox (segrelab/Prochlorococcus_Model): Folate biosynthesis
Organism: Prochlorococcus marinus subsp. pastoris str. CCMP1986
19 reactions and 13 genes.

1. GTP 7,8-8,9-dihydrolase (R00424)
   H2O + GTP => Formate + 7_8-Dihydroneopterin 3-triphosphate  (cytoplasm)
   Genes: COBRAProtein204 [PMM0536]

2. 2-Amino-4-hydroxy-6-(erythro-1,2,3-trihydroxypropyl) dihydropteridine triphosphate phosphohydrolase (R04620)
   3 H2O + 7_8-Dihydroneopterin 3-triphosphate => 3 Orthophosphate + 2-Amino-4-hydroxy-6-(D-erythro-1 2 3-trihydroxypropyl)-7 8-dihydropteridine  (cytoplasm)

3. 2-amino-4-hydroxy-6-(D-erythro-1,2,3-trihydroxypropyl)-7,8-dihydropteridine glycolaldehyde-lyase (R03504)
   2-Amino-4-hydroxy-6-(D-erythro-1 2 3-trihydroxypropyl)-7 8-dihydropteridine => Glycolaldehyde + 2-Amino-4-hydroxy-6-hydroxymethyl-7_8-dihydropteridine  (cytoplasm)
   Genes: COBRAProtein304 [PMM0830] and COBRAProtein116 [PMM0287] and COBRAProtein228 [PMM0591]

4. 2-amino-4-hydroxy-6-hydroxymethyl-7,8-dihydropteridine:4-aminobenzoate 2-amino-4-hydroxydihydropteridine-6-methenyltransferase (R03066)
   4-Aminobenzoate + 2-Amino-4-hydroxy-6-hydroxymethyl-7_8-dihydropteridine => H2O + Dihydropteroate  (cytoplasm)
   Genes: COBRAProtein304 [PMM0830] and COBRAProtein116 [PMM0287] and COBRAProtein228 [PMM0591]

5. 7,8-dihydropteroate:L-glutamate ligase (R02237)
   ATP + L-Glutamate + Dihydropteroate => ADP + Orthophosphate + Dihydrofolate  (cytoplasm)
   Genes: COBRAProtein439 [PMM1302]

6. ATP:2-amino-4-hydroxy-6-hydroxymethyl-7,8-dihydropteridine 6-pyrophosphotransferase (R03503)
   ATP + 2-Amino-4-hydroxy-6-hydroxymethyl-7_8-dihydropteridine => AMP + 2-Amino-7_8-dihydro-4-hydroxy-6-(diphosphooxymethyl)pteridine  (cytoplasm)
   Genes: COBRAProtein304 [PMM0830] and COBRAProtein116 [PMM0287] and COBRAProtein228 [PMM0591]

7. 2-amino-4-hydroxy-6-hydroxymethyl-7,8-dihydropteridine-diphosphate:4-aminobenzoate 2-amino-4-hydroxydihydropteridine-6-methenyltransferase (R03067)
   4-Aminobenzoate + 2-Amino-7_8-dihydro-4-hydroxy-6-(diphosphooxymethyl)pteridine => Diphosphate + Dihydropteroate  (cytoplasm)
   Genes: COBRAProtein304 [PMM0830]

8. 7,8-dihydroneopterin 3-triphosphate acetaldehyde-lyase (R09959)
   H2O + 7_8-Dihydroneopterin 3-triphosphate => Acetaldehyde + Triphosphate + 6-Carboxy-5 6 7 8-tetrahydropterin  (cytoplasm)
   Genes: COBRAProtein33 [PMM0106] and COBRAProtein223 [PMM0579]

9. 6-carboxy-5,6,7,8-tetrahydropterin ammonia-lyase (R10002)
   6-Carboxy-5 6 7 8-tetrahydropterin => Ammonia + 7-Carboxy-7-carbaguanine  (cytoplasm)
   Genes: COBRAProtein555 [PMM1690]

10. 7-carboxy-7-carbaguanine:ammonia ligase (ADP-forming) (R09978)
   ATP + Ammonia + 7-Carboxy-7-carbaguanine => H2O + ADP + Orthophosphate + 7-Cyano-7-carbaguanine  (cytoplasm)
   Genes: COBRAProtein556 [PMM1691]

11. queuine:NADP+ oxidoreductase (R07605)
   2 NADPH + 2 H+ + 7-Cyano-7-carbaguanine => 2 NADP+ + 7-Aminomethyl-7-carbaguanine  (cytoplasm)
   Genes: COBRAProtein481 [PMM1461]

12. GTP 8,9-hydrolase (R00428)
   H2O + GTP => Formamidopyrimidine nucleoside triphosphate  (cytoplasm)
   Genes: COBRAProtein204 [PMM0536]

13. formamidopyrimidine nucleoside triphosphate amidohydrolase (R05046)
   H2O + Formamidopyrimidine nucleoside triphosphate => Formate + 2_5-Diaminopyrimidine nucleoside triphosphate  (cytoplasm)
   Genes: COBRAProtein204 [PMM0536]

14. 2,5-diaminopyrimidine nucleoside triphosphate mutase (R05048)
   2_5-Diaminopyrimidine nucleoside triphosphate => 2 5-Diamino-6-(5-triphosphoryl-3 4-trihydroxy-2-oxopentyl)-amino-4-oxopyrimidine  (cytoplasm)
   Genes: COBRAProtein204 [PMM0536]

15. 2-amino-4-hydroxy-6-(erythro-1,2,3-trihydroxypropyl) dihydropteridine triphosphate hydrolase (R04639)
   2 5-Diamino-6-(5-triphosphoryl-3 4-trihydroxy-2-oxopentyl)-amino-4-oxopyrimidine => H2O + 7_8-Dihydroneopterin 3-triphosphate  (cytoplasm)
   Genes: COBRAProtein204 [PMM0536]

16. chorismate:L-glutamine aminotransferase (R01716)
   L-Glutamine + Chorismate => L-Glutamate + 4-Amino-4-deoxychorismate  (cytoplasm)
   Genes: COBRAProtein72 [PMM0184] and COBRAProtein557 [PMM1692] and COBRAProtein558 [PMM1693]

17. 4-amino-4-deoxychorismate pyruvate-lyase (R05553)
   4-Amino-4-deoxychorismate => Pyruvate + 4-Aminobenzoate  (cytoplasm)
   Genes: COBRAProtein72 [PMM0184] and COBRAProtein557 [PMM1692] and COBRAProtein558 [PMM1693]

18. Tetrahydrofolate:L-glutamate gamma-ligase (R00942)
   ATP + L-Glutamate + Tetrahydrofolate => ADP + Orthophosphate + THF-L-glutamate  (cytoplasm)
   Genes: COBRAProtein439 [PMM1302]

19. tetrahydropteroyl-gamma-polyglutamate:L-glutamate gamma-ligase (R04241)
   ATP + L-Glutamate + THF-L-glutamate => ADP + Orthophosphate + THF-polyglutamate  (cytoplasm)
   Genes: COBRAProtein439 [PMM1302]